Pathway: Phenylalanine metabolism - Priestia megaterium DSM 319
KEGG pathway bmd00360
Organism: Priestia megaterium DSM 319 (Prokaryotes > Bacteria > Bacilli > Priestia)
Derived from the reference map by orthology, which does not show that the pathway is active here.
Class: Metabolism > Amino acid metabolism

## Reactions
2-Hydroxy-2,4-pentadienoate => 4-Hydroxy-2-oxopentanoate. 2-Hydroxy-2,4-pentadienoate + H2O <=> 4-Hydroxy-2-oxopentanoate (R02601, EC 4.2.1.80). Catalysed by 2-keto-4-pentenoate hydratase: BMD_3574.
4-Hydroxy-2-oxopentanoate => Acetaldehyde. Acetaldehyde + Pyruvate <=> 4-Hydroxy-2-oxopentanoate (R00750, EC 4.1.3.39). Catalysed by 4-hydroxy 2-oxovalerate aldolase: BMD_1715, dmpG (BMD_3572).
Acetaldehyde <=> Acetyl-CoA. Acetaldehyde + CoA + NAD+ <=> Acetyl-CoA + NADH + H+ (R00228, EC 1.2.1.10). Catalysed by acetaldehyde dehydrogenase: mhpF (BMD_3573).
2-(1,2-Epoxy-1,2-dihydrophenyl)acetyl-CoA <=> 2-Oxepin-2(3H)-ylideneacetyl-CoA (R09837, EC 5.3.3.18). Catalysed by 2-(1,2-epoxy-1,2-dihydrophenyl)acetyl-CoA isomerase: BMD_2326.
3-Oxo-5,6-dehydrosuberyl-CoA => 5-Carboxy-2-pentenoyl-CoA. 3-Oxo-5,6-dehydrosuberyl-CoA + CoA <=> 5-Carboxy-2-pentenoyl-CoA + Acetyl-CoA (R09839, EC 2.3.1.223). Catalysed by 2-(1,2-epoxy-1,2-dihydrophenyl)acetyl-CoA isomerase: BMD_2326.
(3S)-3-Hydroxyadipyl-CoA => 3-Oxoadipyl-CoA. (3S)-3-Hydroxyadipyl-CoA + NAD+ <=> 3-Oxoadipyl-CoA + NADH + H+ (R06941, EC 1.1.1.157). Catalysed by 3-hydroxybutyryl-CoA dehydrogenase: BMD_2319, mmgB (BMD_5170).
Phenylpyruvate <=> L-Phenylalanine. L-Phenylalanine + 2-Oxoglutarate <=> Phenylpyruvate + L-Glutamate (R00694, EC 2.6.1.1, 2.6.1.9). Catalysed by aspartate aminotransferase: aspB (BMD_1378); histidinol-phosphate aminotransferase: hisC (BMD_4304).
Phenylacetaldehyde <=> Phenylacetic acid. Phenylacetaldehyde + NAD+ + H2O <=> Phenylacetic acid + NADH + H+ (R02536, EC 1.2.1.39). Catalysed by phenylacetaldehyde dehydrogenase: BMD_1994.
D-Phenylalanine <=> Phenylpyruvate. D-Phenylalanine + 2-Oxoglutarate <=> Phenylpyruvate + D-Glutamate (R01582, EC 2.6.1.21). Catalysed by D-alanine transaminase: dat (BMD_4023).
2-Phenylacetamide => Phenylacetic acid. 2-Phenylacetamide + H2O <=> Phenylacetic acid + Ammonia (R02540, EC 3.5.1.4). Catalysed by amidase: gatA (BMD_1044).

## Compounds on the reference map, across all species
Pyruvate; Acetyl-CoA; Succinate; L-Phenylalanine; L-Tyrosine; Acetaldehyde; Succinyl-CoA; Fumarate; Phenylpyruvate; trans-Cinnamate; Benzoyl-CoA; Phenylacetyl-CoA; 2-Hydroxy-2,4-pentadienoate; Phenylacetaldehyde; 4-Hydroxyphenylacetate; 3-(2-Hydroxyphenyl)propanoate; trans-2-Hydroxycinnamate; alpha-Oxo-benzeneacetic acid; 3-Oxoadipyl-CoA; D-Phenylalanine; 2-Phenylacetamide; 2-Hydroxy-3-phenylpropenoate; N-Acetyl-L-phenylalanine; 4-Hydroxy-2-oxopentanoate; 3-(2,3-Dihydroxyphenyl)propanoate; Phenylacetylglutamine; 2-Hydroxy-6-oxonona-2,4-diene-1,9-dioate; Phenethylamine; 3-Hydroxyphenylacetate; Phenylacetylglycine; Phenyllactate; Phenylpropanoate; 2-Hydroxyphenylacetate; Phenylethyl alcohol; 2,6-Dihydroxyphenylacetate; Phenylacetic acid; 3-(3-Hydroxyphenyl)propanoic acid; cis-3-(Carboxy-ethyl)-3,5-cyclo-hexadiene-1,2-diol; trans-3-Hydroxycinnamate; cis-3-(3-Carboxyethenyl)-3,5-cyclohexadiene-1,2-diol; trans-2,3-Dihydroxycinnamate; 2-Hydroxy-6-ketononatrienedioate; 5-Carboxy-2-pentenoyl-CoA; (3S)-3-Hydroxyadipyl-CoA; Phenylglyoxylyl-CoA; 3-Oxo-5,6-dehydrosuberyl-CoA; 3-Oxo-5,6-dehydrosuberyl-CoA semialdehyde; 2-Oxepin-2(3H)-ylideneacetyl-CoA; 2-(1,2-Epoxy-1,2-dihydrophenyl)acetyl-CoA

## Related pathways
Glycolysis / Gluconeogenesis; Citrate cycle (TCA cycle); Tyrosine metabolism; Benzoate degradation; Phenylalanine, tyrosine and tryptophan biosynthesis; Styrene degradation
